Salicylic acid biosynthesis in an organism or community that the file does not name
Subsystem of Model Exported from COBRA Toolbox (emilpaulitz/PCM), a genome-scale metabolic model of an organism or community that the file does not name. It holds 5 reactions and 2 genes.

reaction | equation | compartment | EC | gene rule | PMID
R01717_EXP_1: chorismate hydroxymutase | 2 H+, proton + Chorismate + 2.85024 prot_Q9M9V6 → Isochorismate | chloroplast | 5.4.4.2 | At1g18870 | -
R01717_REV_EXP_1: chorismate hydroxymutase (reversible) | Isochorismate + 9.62747 prot_Q9M9V6 → 2 H+, proton + Chorismate | chloroplast | 5.4.4.2 | At1g18870 | -
R01717_EXP_2: chorismate hydroxymutase | 2 H+, proton + Chorismate + 2.85887 prot_Q9S7H8 → Isochorismate | chloroplast | 5.4.4.2 | At1g74710 | -
R01717_REV_EXP_2: chorismate hydroxymutase (reversible) | Isochorismate + 9.65664 prot_Q9S7H8 → 2 H+, proton + Chorismate | chloroplast | 5.4.4.2 | At1g74710 | -
Tr_IC: Isochorismate transporter, precursor for SA production | Isochorismate [chloroplast] → Isochorismate [cytosol] | several | - | - | -